m9-EX_cit_e:7.44Context_Model (extrevaro/e-merlin): Intracellular demand
Organism: Pseudomonas putida KT2440
3 reactions.
The model file names no subsystems; reactions are grouped by the subsystem or pathway that their identifiers have in BiGG, VMH, KEGG or MetaCyc, so a group may be only a fragment of its pathway.

Boundary reactions, cytosol, leaves the system: 5'-deoxyribose; S-Adenosyl-4-methylthio-2-oxobutanoate; Tripeptide derivated from pqq biosynthesis.